Ubiquinone and other terpenoid-quinone biosynthesis in Prevotella sp. CAG:617 (metagenomic species pangenome msp_0681)
Subsystem of Gut microbiome atlas model msp_0681, a genome-scale metabolic model of Prevotella sp. CAG:617 (metagenomic species pangenome msp_0681). It holds 18 reactions.
The model file names no subsystems; reactions are grouped by the subsystem or pathway that their identifiers have in BiGG, VMH, KEGG or MetaCyc, so a group may be only a fragment of its pathway.

reaction | equation | compartment | EC | gene rule | PMID
L-Tyrosine:2-oxoglutarate aminotransferase | 2-Oxoglutarate + L-Tyrosine <=> L-Glutamate + p-hydroxyphenylpyruvate | cytosol | 2.6.1.1, 2.6.1.1, 2.6.1.9, 2.6.1.5, 2.6.1.57, 2.6.1.9 | - | -
Chorismate hydroxymutase | Chorismate <=> Isochorismate | cytosol | 5.4.4.2, 5.4.99.6 | - | -
2-succinyl-5-enolpyruvyl-6-hydroxy-3-cyclohexene-1-carboxylate | 2-Oxoglutarate + H+ + Isochorismate => CO2 + 2-Succinyl-5-enolpyruvyl-6-hydroxy-3-cyclohexene-1-carboxylate | cytosol | 2.2.1.9 | - | -
2-succinyl-6-hydroxy-2,4-cyclohexadiene-1-carboxylate synthase | 2-Succinyl-5-enolpyruvyl-6-hydroxy-3-cyclohexene-1-carboxylate => Pyruvate + SHCHC | cytosol | 4.2.99.20 | - | -
O-succinylbenzoate-CoA synthase | SHCHC => H2O + Succinylbenzoate | cytosol | 4.2.1.-, 4.2.1.113 | - | -
O-Succinylbenzoate:CoA ligase (AMP-forming) | ATP + CoA + H+ + Succinylbenzoate => PPi + AMP + Succinylbenzoyl-CoA | cytosol | 6.2.1.26 | - | -
rxn05024 | H+ + Succinylbenzoyl-CoA => H2O + 1,4-Dihydroxy-2-naphthoyl-CoA | cytosol | 4.1.3.36 | - | -
S-adenosyl-L-methionine:3-hexaprenyl-4,5-dihydroxylate | S-Adenosyl-L-methionine + 3-Hexaprenyl-4,5-dihydroxybenzoate => S-Adenosyl-homocysteine + H+ + 3-Hexaprenyl-4-hydroxy-5-methoxybenzoate | cytosol | 2.1.1.114 | - | -
S-adenosyl-L-methionine:2-nonaprenyl-3-methyl-5-hydroxy-6-methoxy- | S-Adenosyl-L-methionine + 3-Demethylubiquinone-9 <=> S-Adenosyl-homocysteine + Ubiquinone-9 | cytosol | 2.1.1.64 | - | -
3-demethylubiquinone-9 3-o-methyltransferase | S-Adenosyl-L-methionine + 2-Octaprenyl-3-methyl-5-hydroxy-6-methoxy-1,4-benzoquinone <=> S-Adenosyl-homocysteine + Ubiquinone-8 | cytosol | 2.1.1.64 | - | -
2-hexaprenyl-3-methyl-5-hydroxy-6-methoxy-1,4-benzoquinone methyltransferase, mitochondrial | S-Adenosyl-L-methionine + 2-Hexaprenyl-3-methyl-5-hydroxy-6-methoxy-1,4-benzoquinone <=> S-Adenosyl-homocysteine + H+ + Ubiquinone-6 | cytosol | 2.1.1.114 | - | -
S-adenosyl-L-methionine:3-polyprenylcatechol 1-O-methyltransferase | S-Adenosyl-L-methionine + 3-Polyprenylcatechol <=> S-Adenosyl-homocysteine + 2-Polyprenyl-6-methoxyphenol | cytosol | 2.1.1.- | - | -
S-adenosyl-L-methionine:3-Polyprenyl-4,5-dihydroxylate5-O-methyltransferase | S-Adenosyl-L-methionine + 3-Polyprenyl-4,5-dihydroxybenzoate <=> S-Adenosyl-homocysteine + 3-Polyprenyl-4-hydroxy-5-methoxybenzoate | cytosol | 2.1.1.114 | - | -
2-octaprenyl-6-hydroxyphenol methylase | S-Adenosyl-L-methionine + 2-Octaprenyl-6-hydroxyphenol => S-Adenosyl-homocysteine + H+ + 2-Octaprenyl-6-methoxyphenol | cytosol | 2.1.1.64 | - | -
rxn03397 | S-Adenosyl-L-methionine + 2-Octaprenyl-6-methoxy-1,4-benzoquinone => S-Adenosyl-homocysteine + H+ + 2-Octaprenyl-3-methyl-6-methoxy-1,4-benzoquinone | cytosol | 2.1.1.- | - | -
rxn04673 | 1-4-Dihydroxy-2-naphthoate + Phytyl diphosphate => CO2 + PPi + H+ + Demethylphylloquinone | cytosol | 2.5.1.- | - | -
rxn04674 | S-Adenosyl-L-methionine + Demethylphylloquinone => S-Adenosyl-homocysteine + H+ + Vitamin K1 | cytosol | 2.1.1.- | - | -
s-adenosylmethione:2-demethylmenaquinol methyltransferase | S-Adenosyl-L-methionine + H+ + 2dmmq7 => S-Adenosyl-homocysteine + mql7 | cytosol | 2.1.1.- | - | -